Pathway: Teichoic acid biosynthesis - Staphylococcus aureus CA-347 (MRSA)
KEGG pathway sauc00552
Organism: Staphylococcus aureus CA-347 (MRSA) (Prokaryotes > Bacteria > Bacilli > Staphylococcus)
Genes are placed on KEGG's reference pathway by orthology. The organism may not use every step.
Class: Metabolism > Glycan biosynthesis and metabolism

Teichoic acids (TAs) are a class of cell surface glycopolymers found in the cell wall of Gram-positive bacteria. They are anionic polymers consisting of glycerol phosphate (GroP) or ribitol phosphate (RboP) repeat units linked by phosphodiester bonds. There are two types of teichoic acids: wall teichoic acid (WTA), which is attached to peptidoglycan by a disaccharide linkage unit, and lipoteichoic acid (LTA), which is attached to the plasma membrane by the Glc-DAG anchor. The repat units of both WTA and LTA may further be modified by glycosyl residues and/or D-alanine esters, generating structural variations.

Reactions
  di-trans,poly-cis-Undecaprenyl diphosphate => di-trans,poly-cis-Undecaprenyl phosphate. di-trans,poly-cis-Undecaprenyl diphosphate + H2O <=> di-trans,poly-cis-Undecaprenyl phosphate + Orthophosphate (R05627, EC 3.6.1.27). Catalysed by undecaprenyl-diphosphatase: uppP (CA347_698).
  UDP-N-acetyl-D-glucosamine + di-trans,poly-cis-Undecaprenyl phosphate => beta-GlcNAc-P-undecaprenol. UDP-N-acetyl-D-glucosamine + di-trans,poly-cis-Undecaprenyl phosphate <=> UDP + beta-GlcNAc-P-undecaprenol (R12808). Catalysed by lipoteichoic acid polyisoprenyl-phosphate beta-N-acetylglucosaminyltransferase: CA347_720.
  beta-GlcNAc-P-undecaprenol + Polyglycerolphosphate lipoteichoic acid => (DAG)1 (Glc)2 (GlcNAc)1 (Gro)2 (*)1 (P)2. n beta-GlcNAc-P-undecaprenol + Polyglycerolphosphate lipoteichoic acid <=> n di-trans,poly-cis-Undecaprenyl phosphate + G13185 (R12811). Catalysed by lipoteichoic acid glycosylation protein: CA347_1159.
  D-Alanine + (DAG)1 (Glc)2 (GlcNAc)1 (Gro)2 (*)1 (P)2 => (Ala)1 (DAG)1 (Glc)2 (GlcNAc)1 (Gro)2 (*)1 (P)2. ATP + D-Alanine + G13185 <=> AMP + Diphosphate + G13186 (R12812, EC 6.1.1.13). Catalysed by D-alanine--poly(phosphoribitol) ligase subunit 1: dltA (CA347_853); membrane protein involved in D-alanine export: dltB (CA347_854); D-alanine transfer protein: dltD (CA347_856); D-alanine--poly(phosphoribitol) ligase subunit 2: dltC (CA347_855).
  D-Alanine + (DAG)1 (Gal)2 (Glc)1 (Gro)2 (*)1 (P)2 => (Ala)1 (DAG)1 (Gal)2 (Glc)1 (Gro)2 (*)1 (P)2. ATP + D-Alanine + G13192 <=> AMP + Diphosphate + G13193 (R12904, EC 6.1.1.13). Catalysed by D-alanine--poly(phosphoribitol) ligase subunit 1: dltA; membrane protein involved in D-alanine export: dltB; D-alanine transfer protein: dltD; D-alanine--poly(phosphoribitol) ligase subunit 2: dltC.
  UDP-N-acetyl-D-glucosamine + di-trans,poly-cis-Undecaprenyl phosphate => N-Acetyl-alpha-D-glucosaminyl-diphospho-ditrans,octacis-undecaprenol. UDP-N-acetyl-D-glucosamine + di-trans,poly-cis-Undecaprenyl phosphate <=> N-Acetyl-alpha-D-glucosaminyl-diphospho-ditrans,octacis-undecaprenol + UMP (R12859, EC 2.7.8.33). Catalysed by UDP-GlcNAc:undecaprenyl-phosphate/decaprenyl-phosphate GlcNAc-1-phosphate transferase: CA347_765.
  N-Acetyl-alpha-D-glucosaminyl-diphospho-ditrans,octacis-undecaprenol + UDP-N-acetyl-D-mannosamine => N-Acetyl-beta-D-mannosaminyl-(1->4)-N-acetyl-alpha-D-glucosaminyl-diphospho-ditrans,octacis-undecaprenol. UDP-N-acetyl-D-mannosamine + N-Acetyl-alpha-D-glucosaminyl-diphospho-ditrans,octacis-undecaprenol <=> N-Acetyl-beta-D-mannosaminyl-(1->4)-N-acetyl-alpha-D-glucosaminyl-diphospho-ditrans,octacis-undecaprenol + UDP (R06129, EC 2.4.1.187). Catalysed by N-acetylglucosaminyldiphosphoundecaprenol N-acetyl-beta-D-mannosaminyltransferase: CA347_650.
  N-Acetyl-beta-D-mannosaminyl-(1->4)-N-acetyl-alpha-D-glucosaminyl-diphospho-ditrans,octacis-undecaprenol + CDP-glycerol => 4-O-[(2R)-1-Glycerophospho]-N-acetyl-beta-D-mannosaminyl-(1->4)-N-acetyl-alpha-D-glucosaminyl-diphospho-ditrans,octacis-undecaprenol. CDP-glycerol + N-Acetyl-beta-D-mannosaminyl-(1->4)-N-acetyl-alpha-D-glucosaminyl-diphospho-ditrans,octacis-undecaprenol <=> CMP + 4-O-[(2R)-1-Glycerophospho]-N-acetyl-beta-D-mannosaminyl-(1->4)-N-acetyl-alpha-D-glucosaminyl-diphospho-ditrans,octacis-undecaprenol (R12860, EC 2.7.8.44). Catalysed by teichoic acid glycerol-phosphate primase: CA347_653.
  PolyGroP-WTA + UDP-D-glucose => alpha-Glycosylated WTA. n UDP-D-glucose + PolyGroP-WTA <=> n UDP + alpha-Glycosylated WTA (R12862, EC 2.4.1.52). Catalysed by poly(glycerol-phosphate) alpha-glucosyltransferase: CA347_580.
  D-Alanine + alpha-Glycosylated WTA => (Ala)1 (Glc)1 (GlcNAc)1 (Gro)2 (ManNAc)1 (*)1 (P)2 (PP-Und)1. ATP + D-Alanine + alpha-Glycosylated WTA <=> AMP + Diphosphate + G13180 (R12863, EC 6.1.1.13). Catalysed by D-alanine--poly(phosphoribitol) ligase subunit 1: dltA; membrane protein involved in D-alanine export: dltB; D-alanine transfer protein: dltD; D-alanine--poly(phosphoribitol) ligase subunit 2: dltC.
  CDP-ribitol + Und-PP-GlcNAc-ManNAc-GroP-RboP => PolyRboP-WTA. n CDP-ribitol + Und-PP-GlcNAc-ManNAc-GroP-RboP <=> n CMP + PolyRboP-WTA (R12865, EC 2.7.8.47). Catalysed by CDP-ribitol ribitolphosphotransferase / teichoic acid ribitol-phosphate polymerase: CA347_260, CA347_264.
  D-Alanine + beta-Glycosylated WTA => (Ala)1 (Glc)1 (GlcNAc)1 (Gro)1 (ManNAc)1 (Rib-ol)2 (*)1 (P)3 (PP-Und)1. ATP + D-Alanine + beta-Glycosylated WTA <=> AMP + Diphosphate + G13171 (R12867, EC 6.1.1.13). Catalysed by D-alanine--poly(phosphoribitol) ligase subunit 1: dltA; membrane protein involved in D-alanine export: dltB; D-alanine transfer protein: dltD; D-alanine--poly(phosphoribitol) ligase subunit 2: dltC.
  CDP-glycerol + 4-O-[(2R)-1-Glycerophospho]-N-acetyl-beta-D-mannosaminyl-(1->4)-N-acetyl-alpha-D-glucosaminyl-diphospho-ditrans,octacis-undecaprenol => (GlcNAc)1 (Gro)2 (ManNAc)1 (P)2 (PP-Und)1. CDP-glycerol + 4-O-[(2R)-1-Glycerophospho]-N-acetyl-beta-D-mannosaminyl-(1->4)-N-acetyl-alpha-D-glucosaminyl-diphospho-ditrans,octacis-undecaprenol <=> CMP + G13172 (R12868, EC 2.7.8.45). Catalysed by teichoic acid glycerol-phosphate transferase: CA347_261.
  (GlcNAc)1 (Gro)2 (ManNAc)1 (P)2 (PP-Und)1 + CDP-ribitol => (GlcNAc)1 (Gro)2 (ManNAc)1 (Rib-ol)1 (*)1 (P)3 (PP-Und)1. n CDP-ribitol + G13172 <=> n CMP + G13173 (R12869, EC 2.7.8.14). Catalysed by CDP-ribitol ribitolphosphotransferase / teichoic acid ribitol-phosphate polymerase: CA347_260, CA347_264.
  D-Alanine + alpha-O-GlcNAcylated WTA => (Ala)1 (GlcNAc)2 (Gro)2 (ManNAc)1 (Rib-ol)1 (*)1 (P)3 (PP-Und)1. ATP + D-Alanine + alpha-O-GlcNAcylated WTA <=> AMP + Diphosphate + G13175 (R12871, EC 6.1.1.13). Catalysed by D-alanine--poly(phosphoribitol) ligase subunit 1: dltA; membrane protein involved in D-alanine export: dltB; D-alanine transfer protein: dltD; D-alanine--poly(phosphoribitol) ligase subunit 2: dltC.
  (GlcNAc)1 (Gro)2 (ManNAc)1 (Rib-ol)1 (*)1 (P)3 (PP-Und)1 + UDP-N-acetyl-D-glucosamine => beta-O-GlcNAcylated WTA. n UDP-N-acetyl-D-glucosamine + G13173 <=> n UDP + beta-O-GlcNAcylated WTA (R12872, EC 2.4.1.355). Catalysed by poly(ribitol-phosphate) beta-N-acetylglucosaminyltransferase: CA347_265.
  D-Alanine + beta-O-GlcNAcylated WTA => (Ala)1 (GlcNAc)2 (Gro)2 (ManNAc)1 (Rib-ol)1 (*)1 (P)3 (PP-Und)1. ATP + D-Alanine + beta-O-GlcNAcylated WTA <=> AMP + Diphosphate + G13177 (R12873, EC 6.1.1.13). Catalysed by D-alanine--poly(phosphoribitol) ligase subunit 1: dltA; membrane protein involved in D-alanine export: dltB; D-alanine transfer protein: dltD; D-alanine--poly(phosphoribitol) ligase subunit 2: dltC.
  D-Alanine + (GlcNAc)2 (Gro)2 (ManNAc)1 (Rib-ol)1 (*)1 (P)3 (PP-Und)1 => (Ala)1 (GlcNAc)2 (Gro)2 (ManNAc)1 (Rib-ol)1 (*)1 (P)3 (PP-Und)1. ATP + D-Alanine + G13178 <=> AMP + Diphosphate + G13179 (R12875, EC 6.1.1.13). Catalysed by D-alanine--poly(phosphoribitol) ligase subunit 1: dltA; membrane protein involved in D-alanine export: dltB; D-alanine transfer protein: dltD; D-alanine--poly(phosphoribitol) ligase subunit 2: dltC.
  UDP-N-acetyl-alpha-D-glucosamine => UDP-2-acetamido-4-dehydro-2,6-dideoxyglucose. UDP-N-acetyl-alpha-D-glucosamine <=> UDP-2-acetamido-4-dehydro-2,6-dideoxyglucose + H2O (R10266, EC 4.2.1.135). Catalysed by UDP-N-acetylglucosamine 4,6-dehydratase: CA347_163.
  UDP-D-glucose + 1,2-Diacyl-sn-glycerol => beta-Glc-DAG. UDP-D-glucose + 1,2-Diacyl-sn-glycerol <=> UDP + beta-Glc-DAG (R12898, EC 2.4.1.315). Catalysed by processive 1,2-diacylglycerol beta-glucosyltransferase: CA347_934.
  UDP-D-glucose + beta-Glc-DAG => Glc2-DAG. UDP-D-glucose + beta-Glc-DAG <=> UDP + Glc2-DAG (R12899, EC 2.4.1.315). Catalysed by processive 1,2-diacylglycerol beta-glucosyltransferase: CA347_934.
  Phosphatidylglycerol + Glc2-DAG => GroP-Glc2DAG. Phosphatidylglycerol + Glc2-DAG <=> 1,2-Diacyl-sn-glycerol + GroP-Glc2DAG (R12900, EC 2.7.8.20). Catalysed by lipoteichoic acid synthase: ltaS1 (CA347_735).
  Phosphatidylglycerol + GroP-Glc2DAG => Polyglycerolphosphate lipoteichoic acid. n Phosphatidylglycerol + GroP-Glc2DAG <=> n 1,2-Diacyl-sn-glycerol + Polyglycerolphosphate lipoteichoic acid (R12901). Catalysed by lipoteichoic acid synthase: ltaS1.
  Phosphatidylglycerol + GroP-Gal-Glc-DAG => Polyglycerolphosphate lipoteichoic acid. n Phosphatidylglycerol + GroP-Gal-Glc-DAG <=> n 1,2-Diacyl-sn-glycerol + Polyglycerolphosphate lipoteichoic acid (R12813). Catalysed by lipoteichoic acid synthase: ltaS1.

Other genes on the map
  msrR (CA347_1299): polyisoprenyl-teichoic acid--peptidoglycan teichoic acid transferase [K01005; EC 2.7.8.-]
  lytR (CA347_2388): polyisoprenyl-teichoic acid--peptidoglycan teichoic acid transferase [K01005; EC 2.7.8.-]
  CA347_972: polyisoprenyl-teichoic acid--peptidoglycan teichoic acid transferase [K01005; EC 2.7.8.-]
